One subsystem of Generic genome-scale metabolic model of Homo sapiens (vttresearch/Comp2GPR), a genome-scale metabolic model of Homo sapiens: 226 reactions and 137 genes (part 1 of 2).
The model file names no subsystems; reactions are grouped by the subsystem or pathway that their identifiers have in BiGG, VMH, KEGG or MetaCyc, so a group may be only a fragment of its pathway.

- arachidonate + H+ + NADPH + O2 → 10-HETE + H2O + NADP+ in the cytosol. arachidonic acid:oxygen 1-oxidoreductase (EC 1.14.14.1, 1.14.15.3), encoded by (CYP1A1 and CYP2C9 and CYP2C8 and POR) or CYP3A43 or CYP2D6 or CYP3A5 or CYP2C18 or CYP2E1 or CYP2J2 or CYP1B1 or CYP1A2 or CYP4B1 or CYP2U1 or CYP3A4 or CYP3A7 or CYP2C19 or CYP2S1 or CYP4F11 or CYP4Z1 or CYP4F12 or CYP4F8 or CYP2B6 or CYP2F1 or CYP2A13 or CYP2A7 or CYP2A6 or CYP4A11. KEGG R07041; MetaNetX MNXR145872.
- arachidonate + O2 → 5(S)-HPETE in the cytosol. Arachidonate:oxygen 5-oxidoreductase (EC 1.13.11.34), encoded by ALOX5. PMID 3118366, 3164719, 3006030. Rhea 17485; KEGG R01595; MetaNetX MNXR147378.
- 5(S)-HPETE → H2O + leukotriene A4 in the cytosol. arachidonate:oxygen 5-oxidoreductase (EC 1.13.11.34), encoded by ALOX5. PMID 3164719, 3118366, 3006030. Rhea 17961; KEGG R03058; MetaNetX MNXR197871.
- H2O + leukotriene A4 → leukotriene B4 in the cytosol. (7E,9E,11Z,14Z)-(5S,6S)-5,6-Epoxyicosa-7,9,11,14-tetraenoate hydrolase (EC 3.3.2.6, 3.4.11.6), encoded by LTA4H or RNPEP. PMID 6490615, 2995393. Rhea 22325, 22324; KEGG R03057; MetaNetX MNXR195495.
- leukotriene B4 + NAD+ → 12-keto-LTB4 + H+ + NADH in the cytosol. carbonyl reductase (NADPH) (leukotriene B4) (EC 1.1.1.184), encoded by DHRS4 or CBR1 or CBR3. PMID 9862787, 11368003, 9799565. KEGG R03863; MetaNetX MNXR103764, MNXR108484.
- 12-keto-LTB4 + H+ + NADPH + O2 → 12-oxo-20-hydroxy-LTB4 + H2O + NADP+ in the cytosol. leukotriene-B4 20-monooxygenase (12-keto-LTB4) (EC 1.14.14.94), encoded by CYP4F11 or CYP4F22 or CYP4F2 or CYP4F8 or CYP4F3. PMID 9799565, 9862787, 11368003. MetaNetX MNXR103772.
- 12-oxo-20-hydroxy-LTB4 + H+ + NADPH + O2 → 12-oxo-20-dihydroxy-LTB4 + H2O + NADP+ in the cytosol. leukotriene-B4 20-monooxygenase (12-oxo-20-hydroxy-LTB4) (EC 1.14.14.94), encoded by CYP4F11 or CYP4F22 or CYP4F2 or CYP4F8 or CYP4F3. PMID 9799565, 9862787, 11368003. MetaNetX MNXR103773.
- 12-oxo-20-dihydroxy-LTB4 + H+ + NADPH + O2 → 12-oxo-20-trihydroxy-LTB4 + H2O + NADP+ in the cytosol. leukotriene-B4 20-monooxygenase (12-oxo-20-dihydroxy-LTB4) (EC 1.14.14.94), encoded by CYP4F11 or CYP4F22 or CYP4F2 or CYP4F8 or CYP4F3. PMID 9799565, 9862787, 11368003. MetaNetX MNXR103774.
- 12-oxo-20-carboxy-LTB4 + H+ + H2O ⇌ 12-oxo-20-trihydroxy-LTB4 in the cytosol. 12-oxo-20-carboxy-LTB4 hydrolysis, no gene assigned. PMID 9799565, 9862787, 11368003. MetaNetX MNXR103776.
- 12,20-dioxo-LTB4 + H2O ⇌ 12-oxo-20-dihydroxy-LTB4 in the cytosol. 12,20-dioxo-LTB4 hydrolysis, no gene assigned. PMID 9799565, 9862787, 11368003. MetaNetX MNXR103775.
- 12-keto-LTB4 + GSH ⇌ 12-oxo-c-LTB3 in the cytosol. glutathione transferase (12-keto-LTB4) (EC 2.5.1.18), encoded by MGST1 or GSTO2 or GSTP1 or MGST2 or GSTZ1 or GSTT2B or GSTM1 or GSTM5 or GSTM3 or MGST3 or GSTO1 or HPGDS or GSTM4 or GSTA4 or GSTA3 or GSTA5 or GSTK1 or GSTM2 or GSTA1 or GSTA2. PMID 8244977. MetaNetX MNXR103551.
- 12-keto-LTB4 + H+ + NADH → 10,11-dihydro-12-oxo-LTB4 + NAD+ in the cytosol. 12-keto-LTB4 reduction (EC 1.3.1.-), encoded by PTGR1 or HSD17B12 or TECRL. PMID 9862787, 8244977. MetaNetX MNXR103898.
- 10,11-dihydro-12-oxo-LTB4 + H+ + NADPH → 10,11-dihydro-LTB4 + NADP+ in the cytosol. carbonyl reductase (NADPH) (10,11-dihydro-12-oxo-LTB4) (EC 1.1.1.184), encoded by DHRS4 or CBR1 or CBR3. PMID 9862787, 8244977. MetaNetX MNXR103900.
- 10,11-dihydro-LTB4 + ATP + CoA → 10,11-dihydro-LTB4-CoA + AMP + PPi in the cytosol. long-chain-fatty-acid-CoA ligase (10,11-dihydro-LTB4) (EC 6.2.1.3), encoded by ACSL4 or ACSBG1 or ACSL3 or ACSBG2 or SLC27A2 or ACSL1 or ACSL6 or ACSL5. PMID 9784915. MetaNetX MNXR103910.
- 10,11-dihydro-12-epi-LTB4 ⇌ 10,11-dihydro-LTB4 in the cytosol. 10,11-dihydro-12-epi-LTB4 to 10,11-dihydro-LTB4 conversion, no gene assigned. PMID 9862787, 8244977. MetaNetX MNXR103899.
- 10,11-dihydro-12-epi-LTB4 + NADP+ ⇌ 10,11-dihydro-12-oxo-LTB4 + H+ + NADPH in the cytosol. carbonyl reductase (NADPH) (10,11-dihydro-12-epi-LTB4) (EC 1.1.1.184), encoded by DHRS4 or CBR1 or CBR3. MetaNetX MNXR103901.
- GSH + leukotriene A4 → leukotriene C4 in the cytosol. leukotriene C4 synthase (GSH) (EC 4.4.1.20), encoded by LTC4S. PMID 8052639, 7937884. Rhea 17619, 17617; KEGG R03059; MetaNetX MNXR197716.
- H2O + leukotriene C4 → glutamate + LTD4 in the cytosol. leukotriene-C4 hydrolase (EC 2.3.2.2), encoded by GGT5 or GGT1 or GGTLC2 or GGT7 or GGT6 or GGTLC3. PMID 1968061. Rhea 31563; KEGG R09875; MetaNetX MNXR100134, MNXR108487.
- H2O + leukotriene C5 ⇌ glutamate + leukotriene D5 in the cytosol. gamma-glutamyltransferase (leukotriene C5) (EC 2.3.2.2), encoded by GGT5 or GGT1 or GGTLC2 or GGT7 or GGT6 or GGTLC3. PMID 6096400, 6330066. MetaNetX MNXR103928.
- H2O + leukotriene F4 ⇌ glutamate + leukotriene E4 in the cytosol. leukotriene F4 hydrolysis, no gene assigned. KEGG R05207; MetaNetX MNXR109393.
- H2O + LTD4 ⇌ glycine + leukotriene E4 in the cytosol. LTD4 hydrolysis, no gene assigned. Rhea 48616; KEGG R05055; MetaNetX MNXR101249.
- H2O + leukotriene C4 ⇌ glycine + leukotriene F4 in the cytosol. leukotriene C4 hydrolysis, no gene assigned. Rhea 50743, 50740; MetaNetX MNXR169549.
- arachidonate + O2 → 15(S)-HPETE in the cytosol. arachidonate:oxygen 15-oxidoreductase (EC 1.13.11.33), encoded by ALOX15 or ALOX15B. Rhea 16869; KEGG R01593; MetaNetX MNXR147376.
- 15(S)-HPETE ⇌ 15(S)-HEPE + H2O in the cytosol. palmitoyl-CoA hydrolase (15(S)-HPETE) (EC 3.1.2.2), no gene assigned. PMID 11034610. MetaNetX MNXR103924.
- arachidonate + O2 → 15(S)-HPETE in the nucleus. arachidonate:oxygen 15-oxidoreductase (EC 1.13.11.33), encoded by ALOX15 or ALOX15B. Rhea 16869; KEGG R01593; MetaNetX MNXR147376.
- arachidonate + O2 → 15(S)-HPETE in the endoplasmic reticulum. arachidonate:oxygen 15-oxidoreductase (EC 1.13.11.33), encoded by ALOX15 or ALOX15B. Rhea 16869; KEGG R01593; MetaNetX MNXR147376.
- arachidonate + O2 → 15(S)-HPETE in the peroxisome. arachidonate:oxygen 15-oxidoreductase (EC 1.13.11.33), encoded by ALOX15 or ALOX15B. Rhea 16869; KEGG R01593; MetaNetX MNXR147376.
- arachidonate + O2 → 12(S)-HPETE in the cytosol. arachidonate:oxygen 12-oxidoreductase (EC 1.13.11.31), encoded by ALOX12. Rhea 10428; KEGG R01596; MetaNetX MNXR173023.
- arachidonate + O2 → 12(S)-HPETE in the extracellular. arachidonate:oxygen 12-oxidoreductase (EC 1.13.11.31), encoded by ALOX12. Rhea 10428; KEGG R01596; MetaNetX MNXR173023.
- arachidonate + O2 → 12(S)-HPETE in the endoplasmic reticulum. arachidonate:oxygen 12-oxidoreductase (EC 1.13.11.31), encoded by ALOX12. Rhea 10428; KEGG R01596; MetaNetX MNXR173023.
- arachidonate + O2 → 12(S)-HPETE in the peroxisome. arachidonate:oxygen 12-oxidoreductase (EC 1.13.11.31), encoded by ALOX12. Rhea 10428; KEGG R01596; MetaNetX MNXR173023.
- H2O + LTD4 → glycine + leukotriene E4 in the extracellular. membrane dipeptidase (LTD4) (EC 3.4.13.19), encoded by DPEP1 or DPEP2. PMID 3563417, 6293969. Rhea 48616; KEGG R05055; MetaNetX MNXR101249.
- leukotriene B4 + NAD+ → 12-keto-LTB4 + H+ + NADH in the mitochondria. carbonyl reductase (NADPH) (leukotriene B4) (EC 1.1.1.184), encoded by DHRS4 or CBR3. PMID 9862787, 11368003, 9799565. KEGG R03863; MetaNetX MNXR103764, MNXR108484.
- 12-keto-LTB4 + GSH ⇌ 12-oxo-c-LTB3 in the mitochondria. glutathione transferase (12-keto-LTB4) (EC 2.5.1.18), encoded by MGST1 or GSTO2 or GSTP1 or MGST2 or GSTZ1 or GSTT2B or GSTM1 or GSTM5 or GSTM3 or MGST3 or PTGES or GSTO1 or HPGDS or GSTM4 or GSTA4 or GSTA3 or GSTA5 or GSTK1 or GSTM2 or GSTA1 or GSTA2. PMID 8244977. MetaNetX MNXR103551.
- 12-keto-LTB4 + H+ + NADH → 10,11-dihydro-12-oxo-LTB4 + NAD+ in the mitochondria. 12-keto-LTB4 reduction (EC 1.3.1.-), encoded by PTGR1 or HSD17B12 or TECRL. PMID 9862787, 8244977. MetaNetX MNXR103898.
- 10,11-dihydro-12-oxo-LTB4 + H+ + NADPH → 10,11-dihydro-LTB4 + NADP+ in the mitochondria. carbonyl reductase (NADPH) (10,11-dihydro-12-oxo-LTB4) (EC 1.1.1.184), encoded by DHRS4 or CBR1 or CBR3. PMID 9862787, 8244977. MetaNetX MNXR103900.
- 10,11-dihydro-LTB4 + ATP + CoA → 10,11-dihydro-LTB4-CoA + AMP + PPi in the mitochondria. long-chain-fatty-acid-CoA ligase (10,11-dihydro-LTB4) (EC 6.2.1.3), encoded by ACSL4 or ACSBG1 or ACSL3 or ACSBG2 or SLC27A2 or ACSL1 or ACSL6 or ACSL5. PMID 9784915. MetaNetX MNXR103910.
- 10,11-dihydro-LTB4-CoA + O2 → 5(S),12(R)-dihydroxy-eicosa-2,8-trans-6,14-cis-tetraenoyl-CoA + H2O2 in the mitochondria. acyl-CoA oxidase (10,11-dihydro-LTB4-CoA) (EC 1.3.3.6), encoded by ACADVL or ACADL or ACAD9. PMID 11368003, 9862787. MetaNetX MNXR103909.
- 5(S),12(R)-dihydroxy-eicosa-2,8-trans-6,14-cis-tetraenoyl-CoA + H2O → 3(S),5(S),12(R)-trihydroxy-eicosa-8-trans-6,14-cis-trienoyl-CoA in the mitochondria. hydroxyacyl-CoA dehydrogenase trifunctional multienzyme complex (EC 4.2.1.17), encoded by HADHA and HADHB. PMID 11368003, 9862787. MetaNetX MNXR103912.
- 10,11-dihydro-12-epi-LTB4 + NADP+ ⇌ 10,11-dihydro-12-oxo-LTB4 + H+ + NADPH in the mitochondria. carbonyl reductase (NADPH) (10,11-dihydro-12-epi-LTB4) (EC 1.1.1.184), encoded by DHRS4 or CBR1 or CBR3. MetaNetX MNXR103901.
- leukotriene B4 + NAD+ → 12-keto-LTB4 + H+ + NADH in the endoplasmic reticulum. carbonyl reductase (NADPH) (leukotriene B4) (EC 1.1.1.184), encoded by DHRS4 or CBR3. PMID 9862787, 11368003, 9799565. KEGG R03863; MetaNetX MNXR103764, MNXR108484.
- 12-keto-LTB4 + H+ + NADPH + O2 → 12-oxo-20-hydroxy-LTB4 + H2O + NADP+ in the endoplasmic reticulum. leukotriene-B4 20-monooxygenase (12-keto-LTB4) (EC 1.14.14.94), encoded by CYP4F11 or CYP4F22 or CYP4F2 or CYP4F8 or CYP4F3. PMID 9799565, 9862787, 11368003. MetaNetX MNXR103772.
- 12-oxo-20-hydroxy-LTB4 + H+ + NADPH + O2 → 12-oxo-20-dihydroxy-LTB4 + H2O + NADP+ in the endoplasmic reticulum. leukotriene-B4 20-monooxygenase (12-oxo-20-hydroxy-LTB4) (EC 1.14.14.94), encoded by CYP4F11 or CYP4F22 or CYP4F2 or CYP4F8 or CYP4F3. PMID 9799565, 9862787, 11368003. MetaNetX MNXR103773.
- 12-oxo-20-dihydroxy-LTB4 + H+ + NADPH + O2 → 12-oxo-20-trihydroxy-LTB4 + H2O + NADP+ in the endoplasmic reticulum. leukotriene-B4 20-monooxygenase (12-oxo-20-dihydroxy-LTB4) (EC 1.14.14.94), encoded by CYP4F11 or CYP4F22 or CYP4F2 or CYP4F8 or CYP4F3. PMID 9799565, 9862787, 11368003. MetaNetX MNXR103774.
- 12-oxo-20-carboxy-LTB4 + H+ + H2O ⇌ 12-oxo-20-trihydroxy-LTB4 in the endoplasmic reticulum. 12-oxo-20-carboxy-LTB4 hydrolysis, no gene assigned. PMID 9799565, 9862787, 11368003. MetaNetX MNXR103776.
- 12-keto-LTB4 + GSH ⇌ 12-oxo-c-LTB3 in the endoplasmic reticulum. glutathione transferase (12-keto-LTB4) (EC 2.5.1.18), encoded by MGST1 or GSTO2 or GSTP1 or MGST2 or GSTZ1 or GSTT2B or GSTM1 or GSTM5 or GSTM3 or MGST3 or PTGES or GSTO1 or HPGDS or GSTM4 or GSTA4 or GSTA3 or GSTA5 or GSTK1 or GSTM2 or GSTA1 or GSTA2. PMID 8244977. MetaNetX MNXR103551.
- leukotriene B4 + NAD+ → 12-keto-LTB4 + H+ + NADH in the peroxisome. carbonyl reductase (NADPH) (leukotriene B4) (EC 1.1.1.184), encoded by DHRS4 or CBR3. PMID 9862787, 11368003, 9799565. KEGG R03863; MetaNetX MNXR103764, MNXR108484.
- 12-keto-LTB4 + GSH ⇌ 12-oxo-c-LTB3 in the peroxisome. glutathione transferase (12-keto-LTB4) (EC 2.5.1.18), encoded by MGST1 or GSTO2 or GSTP1 or MGST2 or GSTZ1 or GSTT2B or GSTM1 or GSTM5 or GSTM3 or MGST3 or PTGES or GSTO1 or HPGDS or GSTM4 or GSTA4 or GSTA3 or GSTA5 or GSTK1 or GSTM2 or GSTA1 or GSTA2. PMID 8244977. MetaNetX MNXR103551.
- 12-keto-LTB4 + H+ + NADH → 10,11-dihydro-12-oxo-LTB4 + NAD+ in the peroxisome. 12-keto-LTB4 reduction (EC 1.3.1.-), encoded by PTGR1 or HSD17B12 or TECRL. PMID 9862787, 8244977. MetaNetX MNXR103898.
- 10,11-dihydro-12-oxo-LTB4 + H+ + NADPH → 10,11-dihydro-LTB4 + NADP+ in the peroxisome. carbonyl reductase (NADPH) (10,11-dihydro-12-oxo-LTB4) (EC 1.1.1.184), encoded by DHRS4 or CBR1 or CBR3. PMID 9862787, 8244977. MetaNetX MNXR103900.
- 10,11-dihydro-LTB4 + ATP + CoA → 10,11-dihydro-LTB4-CoA + AMP + PPi in the peroxisome. long-chain-fatty-acid-CoA ligase (10,11-dihydro-LTB4) (EC 6.2.1.3), encoded by ACSL4 or ACSBG1 or ACSL3 or ACSBG2 or SLC27A2 or ACSL1 or ACSL6 or ACSL5. PMID 9784915. MetaNetX MNXR103910.
- 10,11-dihydro-12-epi-LTB4 + NADP+ ⇌ 10,11-dihydro-12-oxo-LTB4 + H+ + NADPH in the peroxisome. carbonyl reductase (NADPH) (10,11-dihydro-12-epi-LTB4) (EC 1.1.1.184), encoded by DHRS4 or CBR1 or CBR3. MetaNetX MNXR103901.
- 12-oxo-10,11-dihydro-20-COOH-LTB4 + NADP+ ⇌ 12-oxo-20-carboxy-LTB4 + H+ + NADPH in the cytosol. carbonyl reductase (NADPH) (12-oxo-10,11-dihydro-20-COOH-LTB4) (EC 1.1.1.184), encoded by DHRS4 or CBR1 or CBR3. PMID 8244977, 9862787. MetaNetX MNXR103986.
- 12-oxo-10,11-dihydro-20-COOH-LTB4 + NADP+ ⇌ 12-oxo-20-carboxy-LTB4 + H+ + NADPH in the endoplasmic reticulum. carbonyl reductase (NADPH) (12-oxo-10,11-dihydro-20-COOH-LTB4) (EC 1.1.1.184), encoded by DHRS4 or CBR1 or CBR3. PMID 8244977, 9862787. MetaNetX MNXR103986.
- 20-OH-LTB4 + H+ + NADPH + O2 → 20-dihydroxy-LTB4 + H2O + NADP+ in the cytosol. cytochrome P450 (20-OH-LTB4) (EC 1.14.14.94), encoded by CYP4F11 or CYP4F22 or CYP4F2 or CYP4F8 or CYP4F3. PMID 9799565, 9862787, 11368003. Rhea 22176; KEGG R03866; MetaNetX MNXR103768.
- 20-dihydroxy-LTB4 + H+ + NADPH + O2 → 20-trihydroxy-LTB4 + H2O + NADP+ in the cytosol. leukotriene-B4 20-monooxygenase (20-dihydroxy-LTB4) (EC 1.14.14.94), encoded by CYP4F11 or CYP4F22 or CYP4F2 or CYP4F8 or CYP4F3. PMID 9799565, 9862787, 11368003. MetaNetX MNXR103769.
- 20-OH-LTB4 + H+ + NADPH + O2 → 20-dihydroxy-LTB4 + H2O + NADP+ in the endoplasmic reticulum. cytochrome P450 (20-OH-LTB4) (EC 1.14.14.94), encoded by CYP4F11 or CYP4F22 or CYP4F2 or CYP4F8 or CYP4F3. PMID 9799565, 9862787, 11368003. Rhea 22176; KEGG R03866; MetaNetX MNXR103768.
- 20-dihydroxy-LTB4 + H+ + NADPH + O2 → 20-trihydroxy-LTB4 + H2O + NADP+ in the endoplasmic reticulum. leukotriene-B4 20-monooxygenase (20-dihydroxy-LTB4) (EC 1.14.14.94), encoded by CYP4F11 or CYP4F22 or CYP4F2 or CYP4F8 or CYP4F3. PMID 9799565, 9862787, 11368003. MetaNetX MNXR103769.
- 5-oxo-6-trans-LTB4 + H+ + NADPH ⇌ 6-trans-LTB4 + NADP+ in the cytosol. carbonyl reductase (NADPH) (5-oxo-6-trans-LTB4) (EC 1.1.1.184), encoded by DHRS4 or CBR1 or CBR3. PMID 9694844. MetaNetX MNXR103868.
- 5-oxo-6-trans-LTB4 + H+ + NADPH ⇌ 6-trans-LTB4 + NADP+ in the mitochondria. carbonyl reductase (NADPH) (5-oxo-6-trans-LTB4) (EC 1.1.1.184), encoded by DHRS4 or CBR1 or CBR3. PMID 9694844. MetaNetX MNXR103868.
- 5-oxo-6-trans-LTB4 + H+ + NADPH ⇌ 6-trans-LTB4 + NADP+ in the peroxisome. carbonyl reductase (NADPH) (5-oxo-6-trans-LTB4) (EC 1.1.1.184), encoded by DHRS4 or CBR1 or CBR3. PMID 9694844. MetaNetX MNXR103868.
- 6,7-dihydro-5-oxo-LTB4 + H+ + NADPH ⇌ 6,7-dihydro-LTB4 + NADP+ in the cytosol. unspecific monooxygenase (6,7-dihydro-5-oxo-LTB4) (EC 1.14.14.1), encoded by (CYP1A1 and CYP2C9 and CYP2C8 and POR) or CYP3A43 or CYP2D6 or CYP3A5 or CYP2C18 or CYP2E1 or CYP2J2 or CYP1B1 or CYP1A2 or CYP4B1 or CYP2U1 or CYP3A4 or CYP3A7 or CYP2C19 or CYP2S1 or CYP4F11 or CYP4F8 or CYP2B6 or CYP2F1 or CYP2A13 or CYP2A7 or CYP2A6. PMID 9694844. MetaNetX MNXR103871.
- 6,7-dihydro-5-oxo-LTB4 + H+ + NADPH ⇌ 6,7-dihydro-LTB4 + NADP+ in the mitochondria. unspecific monooxygenase (6,7-dihydro-5-oxo-LTB4) (EC 1.14.14.1), encoded by (CYP1A1 and CYP2C9 and CYP2C8 and POR) or CYP3A43 or CYP3A5 or CYP2E1 or CYP2J2 or CYP1B1 or CYP1A2 or CYP4B1 or CYP2U1 or CYP3A4 or CYP3A7 or CYP2C19 or CYP2S1 or CYP4F11 or CYP4Z1 or CYP4F8 or CYP2F1 or CYP2A13 or CYP2A7 or CYP2A6. PMID 9694844. MetaNetX MNXR103871.
- 6,7-dihydro-5-oxo-LTB4 + H+ + NADPH ⇌ 6,7-dihydro-LTB4 + NADP+ in the endoplasmic reticulum. unspecific monooxygenase (6,7-dihydro-5-oxo-LTB4) (EC 1.14.14.1), encoded by (CYP1A1 and CYP2C9 and CYP2C8 and POR) or CYP3A43 or CYP2D6 or CYP3A5 or CYP2C18 or CYP2E1 or CYP2J2 or CYP1B1 or CYP1A2 or CYP4B1 or CYP2U1 or CYP3A4 or CYP2C19 or CYP2S1 or CYP4F11 or CYP4Z1 or CYP2B6 or CYP2F1 or CYP2A13 or CYP2A7 or CYP2A6. PMID 9694844. MetaNetX MNXR103871.
- 6,7-dihydro-5-oxo-LTB4 + H+ + NADPH ⇌ 6,7-dihydro-LTB4 + NADP+ in the peroxisome. unspecific monooxygenase (6,7-dihydro-5-oxo-LTB4) (EC 1.14.14.1), encoded by (CYP1A1 and CYP2C9 and CYP2C8 and POR) or CYP3A43 or CYP2D6 or CYP3A5 or CYP2C18 or CYP2E1 or CYP2J2 or CYP1B1 or CYP1A2 or CYP4B1 or CYP2U1 or CYP3A4 or CYP2C19 or CYP2S1 or CYP4F11 or CYP4Z1 or CYP4F12 or CYP2B6 or CYP2F1 or CYP2A13 or CYP2A7 or CYP2A6. PMID 9694844. MetaNetX MNXR103871.
- 6,7-dihydro-5-oxo-LTB4 + ATP + CoA → 5-oxo-12(R)-hydroxy-eicosa-(8E,10E,14Z)-trienoyl-CoA + AMP + PPi in the cytosol. long-chain-fatty-acid-CoA ligase (6,7-dihydro-5-oxo-LTB4) (EC 6.2.1.3), encoded by ACSL4 or ACSBG1 or ACSL3 or ACSBG2 or SLC27A2 or ACSL1 or ACSL6 or ACSL5. PMID 9784915. MetaNetX MNXR191192.
- 6,7-dihydro-5-oxo-LTB4 + ATP + CoA → 5-oxo-12(R)-hydroxy-eicosa-(8E,10E,14Z)-trienoyl-CoA + AMP + PPi in the mitochondria. long-chain-fatty-acid-CoA ligase (6,7-dihydro-5-oxo-LTB4) (EC 6.2.1.3), encoded by ACSL4 or ACSBG1 or ACSL3 or ACSBG2 or SLC27A2 or ACSL1 or ACSL6 or ACSL5. PMID 9784915. MetaNetX MNXR191192.
- 5-oxo-12(R)-hydroxy-eicosa-(8E,10E,14Z)-trienoyl-CoA + O2 → 5-oxo-12(R)-hydroxy-eicosa-(2E,8E,10E,14Z)-tetraenoyl-CoA + H2O2 in the mitochondria. acyl-CoA oxidase (5-oxo-12(R)-hydroxy-eicosa-(8E,10E,14Z)-trienoyl-CoA) (EC 1.3.3.6), encoded by ACOX3 or ACOX1. PMID 7649996. MetaNetX MNXR103872.
- 5-oxo-12(R)-hydroxy-eicosa-(2E,8E,10E,14Z)-tetraenoyl-CoA + H2O → 3(S),12(R)-dihydroxy-5-oxo-eicosa-(8E,10E,14Z)-trienoyl-CoA in the mitochondria. hydroxyacyl-CoA dehydrogenase trifunctional multienzyme complex (EC 4.2.1.17), encoded by HADHA and HADHB. PMID 7649996. MetaNetX MNXR103876.
- 3(S),12(R)-dihydroxy-5-oxo-eicosa-(8E,10E,14Z)-trienoyl-CoA + NAD+ → 3,5-dioxo-12(R)-hydroxy-eicosa-(8E,10E,14Z)-trienoyl-CoA + H+ + NADH in the mitochondria. 3-hydroxyacyl-CoA dehydrogenase (EC 1.1.1.35, 1.1.1.211), encoded by (HADHA and HADHB) or (ACAT1 and HADH). PMID 7649996. MetaNetX MNXR103877.
- 3,5-dioxo-12(R)-hydroxy-eicosa-(8E,10E,14Z)-trienoyl-CoA + CoA → 3-oxo-10(R)-hydroxy-octadeca-(6E,8E,12Z)-trienoyl-CoA + acetyl-CoA in the mitochondria. acetyl-CoA C-acyltransferase (EC 2.3.1.16, 1.1.1.211), encoded by HADHA and HADHB. PMID 7649996. MetaNetX MNXR103875.
- 3-oxo-10(R)-hydroxy-octadeca-(6E,8E,12Z)-trienoyl-CoA + H2O → 3-oxo-10(R)-hydroxy-octadeca-(6E,8E,12Z)-trienoate + CoA + H+ in the mitochondria. palmitoyl-CoA hydrolase (3-oxo-10(R)-hydroxy-octadeca-(6E,8E,12Z)-trienoyl-CoA) (EC 3.1.2.2), encoded by ACOT7 or ACOT2 or BAAT or ACOT4 or ACOT1 or ACOT6. PMID 11673457. MetaNetX MNXR103878.
- 6,7-dihydro-5-oxo-LTB4 + ATP + CoA → 5-oxo-12(R)-hydroxy-eicosa-(8E,10E,14Z)-trienoyl-CoA + AMP + PPi in the endoplasmic reticulum. long-chain-fatty-acid-CoA ligase (6,7-dihydro-5-oxo-LTB4) (EC 6.2.1.3), encoded by ACSL4 or ACSBG1 or ACSL3 or ACSBG2 or SLC27A2 or ACSL1 or ACSL6 or ACSL5. PMID 9784915. MetaNetX MNXR191192.
- 6,7-dihydro-5-oxo-LTB4 + ATP + CoA → 5-oxo-12(R)-hydroxy-eicosa-(8E,10E,14Z)-trienoyl-CoA + AMP + PPi in the peroxisome. long-chain-fatty-acid-CoA ligase (6,7-dihydro-5-oxo-LTB4) (EC 6.2.1.3), encoded by ACSL4 or ACSBG1 or ACSL3 or ACSBG2 or SLC27A2 or ACSL1 or ACSL6 or ACSL5. PMID 9784915. MetaNetX MNXR191192.
- 5-oxo-12(R)-hydroxy-eicosa-(2E,8E,10E,14Z)-tetraenoyl-CoA + H2O → 3(S),12(R)-dihydroxy-5-oxo-eicosa-(8E,10E,14Z)-trienoyl-CoA in the peroxisome. enoyl-CoA hydratase (5-oxo-12(R)-hydroxy-eicosa-(2E,8E,10E,14Z)-tetraenoyl-CoA) (EC 4.2.1.17), encoded by HADHA and HADHB. PMID 7649996. MetaNetX MNXR103876.
- 3(S),12(R)-dihydroxy-5-oxo-eicosa-(8E,10E,14Z)-trienoyl-CoA + NAD+ → 3,5-dioxo-12(R)-hydroxy-eicosa-(8E,10E,14Z)-trienoyl-CoA + H+ + NADH in the peroxisome. 3-hydroxyacyl-CoA dehydrogenase (EC 1.1.1.35, 1.1.1.211), encoded by ACAA1 and HADHA. PMID 7649996. MetaNetX MNXR103877.
- 3,5-dioxo-12(R)-hydroxy-eicosa-(8E,10E,14Z)-trienoyl-CoA + CoA → 3-oxo-10(R)-hydroxy-octadeca-(6E,8E,12Z)-trienoyl-CoA + acetyl-CoA in the peroxisome. acetyl-CoA C-acyltransferase (EC 2.3.1.16), encoded by ACAA1 and HADHA. PMID 7649996. MetaNetX MNXR103875.
- 3-oxo-10(R)-hydroxy-octadeca-(6E,8E,12Z)-trienoyl-CoA + H2O → 3-oxo-10(R)-hydroxy-octadeca-(6E,8E,12Z)-trienoate + CoA + H+ in the peroxisome. palmitoyl-CoA hydrolase (3-oxo-10(R)-hydroxy-octadeca-(6E,8E,12Z)-trienoyl-CoA) (EC 3.1.2.2), encoded by ACOT7 or ACOT2 or BAAT or ACOT4 or ACOT1 or ACOT6. PMID 11673457. MetaNetX MNXR103878.
- 5-oxo-(6E)-12-epi-LTB4 + H+ + NADPH ⇌ 6-trans-12-epi-LTB4 + NADP+ in the cytosol. carbonyl reductase (NADPH) (5-oxo-(6E)-12-epi-LTB4) (EC 1.1.1.184), encoded by DHRS4 or CBR1 or CBR3. PMID 9694844. MetaNetX MNXR103869.
- 5-oxo-(6E)-12-epi-LTB4 + H+ + NADPH ⇌ 6-trans-12-epi-LTB4 + NADP+ in the mitochondria. carbonyl reductase (NADPH) (5-oxo-(6E)-12-epi-LTB4) (EC 1.1.1.184), encoded by DHRS4 or CBR1 or CBR3. PMID 9694844. MetaNetX MNXR103869.
- 5-oxo-(6E)-12-epi-LTB4 + H+ + NADPH ⇌ 6-trans-12-epi-LTB4 + NADP+ in the peroxisome. carbonyl reductase (NADPH) (5-oxo-(6E)-12-epi-LTB4) (EC 1.1.1.184), encoded by DHRS4 or CBR1 or CBR3. PMID 9694844. MetaNetX MNXR103869.
- 5-oxo-(6E)-12-epi-LTB4 + H+ + NADPH ⇌ 6,7-dihydro-5-oxo-12-epi-LTB4 + NADP+ in the cytosol. unspecific monooxygenase (5-oxo-(6E)-12-epi-LTB4) (EC 1.14.14.1), encoded by (CYP1A1 and CYP2C9 and CYP2C8 and POR) or CYP3A43 or CYP2D6 or CYP3A5 or CYP2E1 or CYP2J2 or CYP1B1 or CYP1A2 or CYP4B1 or CYP2U1 or CYP3A4 or CYP3A7 or CYP2C19 or CYP2S1 or CYP4F11 or CYP4Z1 or CYP4F12 or CYP4F8 or CYP2B6 or CYP2F1 or CYP2A13 or CYP2A7 or CYP2A6. PMID 9694844. MetaNetX MNXR103870.
- 6,7-dihydro-5-oxo-12-epi-LTB4 + ATP + CoA → 5-oxo-12(S)-hydroxy-eicosa-(8E,10E,14Z)-trienoyl-CoA + AMP + PPi in the cytosol. long-chain-fatty-acid-CoA ligase (6,7-dihydro-5-oxo-12-epi-LTB4) (EC 6.2.1.3), encoded by ACSL4 or ACSBG1 or ACSL3 or ACSBG2 or SLC27A2 or ACSL1 or ACSL6 or ACSL5. PMID 9784915. MetaNetX MNXR103884.
- 5-oxo-(6E)-12-epi-LTB4 + H+ + NADPH ⇌ 6,7-dihydro-5-oxo-12-epi-LTB4 + NADP+ in the mitochondria. unspecific monooxygenase (5-oxo-(6E)-12-epi-LTB4) (EC 1.14.14.1), encoded by (CYP1A1 and CYP2C9 and CYP2C8 and POR) or CYP3A43 or CYP2D6 or CYP3A5 or CYP2E1 or CYP2J2 or CYP1B1 or CYP1A2 or CYP4B1 or CYP2U1 or CYP3A4 or CYP3A7 or CYP2C19 or CYP2S1 or CYP4F11 or CYP4Z1 or CYP4F12 or CYP4F8 or CYP2B6 or CYP2F1 or CYP2A13 or CYP2A7 or CYP2A6. PMID 9694844. MetaNetX MNXR103870.
- 6,7-dihydro-5-oxo-12-epi-LTB4 + ATP + CoA → 5-oxo-12(S)-hydroxy-eicosa-(8E,10E,14Z)-trienoyl-CoA + AMP + PPi in the mitochondria. long-chain-fatty-acid-CoA ligase (6,7-dihydro-5-oxo-12-epi-LTB4) (EC 6.2.1.3), encoded by ACSL4 or ACSBG1 or ACSL3 or ACSBG2 or SLC27A2 or ACSL1 or ACSL6 or ACSL5. PMID 9784915. MetaNetX MNXR103884.
- 5-oxo-12(S)-hydroxy-eicosa-(8E,10E,14Z)-trienoyl-CoA + O2 → 5-oxo-12(S)-hydroxy-eicosa-(2E,8E,10E,14Z)-tetraenoyl-CoA + H2O2 in the mitochondria. acyl-CoA oxidase (5-oxo-12(S)-hydroxy-eicosa-(8E,10E,14Z)-trienoyl-CoA) (EC 1.3.3.6), encoded by ACOX3 or ACOX1. PMID 7649996. MetaNetX MNXR103880.
- 5-oxo-12(S)-hydroxy-eicosa-(2E,8E,10E,14Z)-tetraenoyl-CoA + H2O → 3(S),12(S)-dihydroxy-5-oxo-eicosa-(8E,10E,14Z)-trienoyl-CoA in the mitochondria. hydroxyacyl-CoA dehydrogenase trifunctional multienzyme complex (EC 4.2.1.17), encoded by HADHA and HADHB. PMID 7649996. MetaNetX MNXR103883.
- 3(S),12(S)-dihydroxy-5-oxo-eicosa-(8E,10E,14Z)-trienoyl-CoA + NAD+ → 3,5-dioxo-12(S)-hydroxy-eicosa-(8E,10E,14Z)-trienoyl-CoA + H+ + NADH in the mitochondria. 3-hydroxyacyl-CoA dehydrogenase (EC 1.1.1.35, 1.1.1.211), encoded by (HADHA and HADHB) or (ACAT1 and HADH). PMID 7649996. MetaNetX MNXR103879.
- 3,5-dioxo-12(S)-hydroxy-eicosa-(8E,10E,14Z)-trienoyl-CoA + CoA → 3-oxo-10(S)-hydroxy-octadeca-(6E,8E,12Z)-trienoyl-CoA + acetyl-CoA in the mitochondria. acetyl-CoA C-acyltransferase (EC 2.3.1.16, 1.1.1.211), encoded by HADHA and HADHB. PMID 7649996. MetaNetX MNXR103881.
- 6,7-dihydro-5-oxo-12-epi-LTB4 + ATP + CoA → 5-oxo-12(R)-hydroxy-eicosa-(8E,10E,14Z)-trienoyl-CoA + AMP + PPi in the mitochondria. long-chain-fatty-acid-CoA ligase (EC 6.2.1.3), encoded by ACSL4 or ACSL3 or ACSL1 or ACSL6 or ACSL5. PMID 9784915. MetaNetX MNXR191193.
- 5-oxo-(6E)-12-epi-LTB4 + H+ + NADPH ⇌ 6,7-dihydro-5-oxo-12-epi-LTB4 + NADP+ in the endoplasmic reticulum. unspecific monooxygenase (5-oxo-(6E)-12-epi-LTB4) (EC 1.14.14.1), encoded by (CYP1A1 and CYP2C9 and CYP2C8 and POR) or CYP3A43 or CYP2D6 or CYP3A5 or CYP2E1 or CYP2J2 or CYP1B1 or CYP1A2 or CYP4B1 or CYP2U1 or CYP3A4 or CYP3A7 or CYP2C19 or CYP2S1 or CYP4F11 or CYP4Z1 or CYP4F12 or CYP4F8 or CYP2B6 or CYP2F1 or CYP2A13 or CYP2A7 or CYP2A6. PMID 9694844. MetaNetX MNXR103870.
- 6,7-dihydro-5-oxo-12-epi-LTB4 + ATP + CoA → 5-oxo-12(S)-hydroxy-eicosa-(8E,10E,14Z)-trienoyl-CoA + AMP + PPi in the endoplasmic reticulum. long-chain-fatty-acid-CoA ligase (6,7-dihydro-5-oxo-12-epi-LTB4) (EC 6.2.1.3), encoded by ACSL4 or ACSBG1 or ACSL3 or ACSBG2 or SLC27A2 or ACSL1 or ACSL6 or ACSL5. PMID 9784915. MetaNetX MNXR103884.
- 6,7-dihydro-5-oxo-12-epi-LTB4 + ATP + CoA → 5-oxo-12(R)-hydroxy-eicosa-(8E,10E,14Z)-trienoyl-CoA + AMP + PPi in the endoplasmic reticulum. long-chain-fatty-acid-CoA ligase (EC 6.2.1.3), encoded by ACSL4 or ACSL3 or SLC27A2 or ACSL1 or ACSL6 or ACSL5. PMID 9784915. MetaNetX MNXR191193.
- 5-oxo-(6E)-12-epi-LTB4 + H+ + NADPH ⇌ 6,7-dihydro-5-oxo-12-epi-LTB4 + NADP+ in the peroxisome. unspecific monooxygenase (5-oxo-(6E)-12-epi-LTB4) (EC 1.14.14.1), encoded by (CYP1A1 and CYP2C9 and CYP2C8 and POR) or CYP3A43 or CYP2D6 or CYP3A5 or CYP2C18 or CYP2E1 or CYP2J2 or CYP1B1 or CYP1A2 or CYP4B1 or CYP2U1 or CYP3A4 or CYP3A7 or CYP2C19 or CYP2S1 or CYP4F11 or CYP4Z1 or CYP4F12 or CYP2B6 or CYP2F1 or CYP2A13 or CYP2A7 or CYP2A6. PMID 9694844. MetaNetX MNXR103870.
- 6,7-dihydro-5-oxo-12-epi-LTB4 + ATP + CoA → 5-oxo-12(S)-hydroxy-eicosa-(8E,10E,14Z)-trienoyl-CoA + AMP + PPi in the peroxisome. long-chain-fatty-acid-CoA ligase (6,7-dihydro-5-oxo-12-epi-LTB4) (EC 6.2.1.3), encoded by ACSL4 or ACSBG1 or ACSL3 or ACSBG2 or SLC27A2 or ACSL1 or ACSL6 or ACSL5. PMID 9784915. MetaNetX MNXR103884.
- 6,7-dihydro-5-oxo-12-epi-LTB4 + ATP + CoA → 5-oxo-12(R)-hydroxy-eicosa-(8E,10E,14Z)-trienoyl-CoA + AMP + PPi in the peroxisome. long-chain-fatty-acid-CoA ligase (EC 6.2.1.3), encoded by ACSL4 or ACSL3 or SLC27A2 or ACSL1 or ACSL6 or ACSL5. PMID 9784915. MetaNetX MNXR191193.
- 5-oxo-12(S)-hydroxy-eicosa-(2E,8E,10E,14Z)-tetraenoyl-CoA + H2O → 3(S),12(S)-dihydroxy-5-oxo-eicosa-(8E,10E,14Z)-trienoyl-CoA in the peroxisome. enoyl-CoA hydratase (5-oxo-12(S)-hydroxy-eicosa-(2E,8E,10E,14Z)-tetraenoyl-CoA) (EC 4.2.1.17), encoded by HADHA and HADHB. PMID 7649996. MetaNetX MNXR103883.
- 3(S),12(S)-dihydroxy-5-oxo-eicosa-(8E,10E,14Z)-trienoyl-CoA + NAD+ → 3,5-dioxo-12(S)-hydroxy-eicosa-(8E,10E,14Z)-trienoyl-CoA + H+ + NADH in the peroxisome. 3-hydroxyacyl-CoA dehydrogenase (EC 1.1.1.35, 1.1.1.211), encoded by ACAA1 and HADHA. PMID 7649996. MetaNetX MNXR103879.
- 3,5-dioxo-12(S)-hydroxy-eicosa-(8E,10E,14Z)-trienoyl-CoA + CoA → 3-oxo-10(S)-hydroxy-octadeca-(6E,8E,12Z)-trienoyl-CoA + acetyl-CoA in the peroxisome. acetyl-CoA C-acyltransferase (EC 2.3.1.16), encoded by ACAA1 and HADHA. PMID 7649996. MetaNetX MNXR103881.
- 18-CoA-18-oxo-dinor-LTB4 + H2O → CoA + H+ + omega-carboxy-trinor-LTB4 in the mitochondria. palmitoyl-CoA hydrolase (18-CoA-18-oxo-dinor-LTB4) (EC 3.1.2.2), encoded by ACOT7 or ACOT2 or BAAT or ACOT4 or ACOT1 or ACOT6. PMID 11673457. MetaNetX MNXR103963.
- 18-CoA-18-oxo-dinor-LTB4 + H2O → CoA + H+ + omega-carboxy-trinor-LTB4 in the peroxisome. palmitoyl-CoA hydrolase (18-CoA-18-oxo-dinor-LTB4) (EC 3.1.2.2), encoded by ACOT7 or ACOT2 or BAAT or ACOT4 or ACOT1 or ACOT6. PMID 11673457. MetaNetX MNXR103963.

Subsystem: EICOSANOID METABOLISM